One subsystem of Latilactobacillus_curvatus_ELA214002__testmultiplegenomes.RAST.fbamodel (TheMEMOLab/SalmonMicrobialGenomeAtlas_SMGA), a genome-scale metabolic model of Latilactobacillus curvatus: 10 reactions and 9 genes.
The model file names no subsystems; reactions are grouped by the subsystem or pathway that their identifiers have in BiGG, VMH, KEGG or MetaCyc, so a group may be only a fragment of its pathway.

reaction | equation | compartment | EC | gene rule | PMID
6-Phospho-D-glucono-1,5-lactone lactonohydrolase | H2O + 6-phospho-D-glucono-1-5-lactone => H+ + 6-Phospho-D-gluconate | cytosol_0 | 3.1.1.31 | Latilactobacillus_curvatus_ELA214002__testmultiplegenomes.RAST.CDS.436 | -
6-Phospho-D-gluconate:NADP+ 2-oxidoreductase (decarboxylating) | NADP + 6-Phospho-D-gluconate => NADPH + CO2 + D-Ribulose5-phosphate | cytosol_0 | 1.1.1.351, 1.1.1.44 | (Latilactobacillus_curvatus_ELA214002__testmultiplegenomes.RAST.CDS.261 or Latilactobacillus_curvatus_ELA214002__testmultiplegenomes.RAST.CDS.780) or (Latilactobacillus_curvatus_ELA214002__testmultiplegenomes.RAST.CDS.261 or Latilactobacillus_curvatus_ELA214002__testmultiplegenomes.RAST.CDS.780) | -
D ribose 5 phosphate aldose ketose isomerase | ribose-5-phosphate <=> D-Ribulose5-phosphate | cytosol_0 | 5.3.1.6 | Latilactobacillus_curvatus_ELA214002__testmultiplegenomes.RAST.CDS.239 | -
D-Ribulose-5-phosphate 3-epimerase | D-Ribulose5-phosphate <=> D-Xylulose5-phosphate | cytosol_0 | 5.1.3.1 | Latilactobacillus_curvatus_ELA214002__testmultiplegenomes.RAST.CDS.490 | -
D Xylulose 5 phosphate D glyceraldehyde 3 phosphate lyase adding phosphate acetyl phosphate forming | Phosphate + D-Xylulose5-phosphate => H2O + Glyceraldehyde3-phosphate + Acetylphosphate | cytosol_0 | 4.1.2.22, 4.1.2.9 | Latilactobacillus_curvatus_ELA214002__testmultiplegenomes.RAST.CDS.264 | -
ATP:D-Gluconate 6-phosphotransferase | ATP + GLCN => ADP + H+ + 6-Phospho-D-gluconate | cytosol_0 | 2.7.1.12 | Latilactobacillus_curvatus_ELA214002__testmultiplegenomes.RAST.CDS.260 | -
ATP:D-ribose 5-phosphotransferase | ATP + D-Ribose => ADP + H+ + ribose-5-phosphate | cytosol_0 | 2.7.1.15 | Latilactobacillus_curvatus_ELA214002__testmultiplegenomes.RAST.CDS.1155 | -
ATP D ribose 5 phosphate diphosphotransferase | ATP + ribose-5-phosphate <=> AMP + H+ + PRPP | cytosol_0 | 2.7.6.1 | Latilactobacillus_curvatus_ELA214002__testmultiplegenomes.RAST.CDS.999 | -
Deoxyribokinase | ADP + H+ + deoxyribose-5-phosphate <=> ATP + Thyminose | cytosol_0 | 2.7.1.15 | Latilactobacillus_curvatus_ELA214002__testmultiplegenomes.RAST.CDS.1155 | -
sedoheptulose 7 phosphate D glyceraldehyde 3 phosphate glyceronetransferase | D-fructose-6-phosphate + D-Erythrose4-phosphate => Glyceraldehyde3-phosphate + Sedoheptulose7-phosphate | cytosol_0 | 2.2.1.2 | unknown gene | -

Subsystem: Pentose phosphate pathway